One subsystem of 292.416 (emmamglass/ProbioticsAndWomensHealth), a genome-scale metabolic model of Burkholderia cepacia: 6 reactions and 14 genes.
The model file names no subsystems; reactions are grouped by the subsystem or pathway that their identifiers have in BiGG, VMH, KEGG or MetaCyc, so a group may be only a fragment of its pathway.
Gene identifiers with a prefix, such as xau:Xaut_2555, appear to be sequence matches in KEGG and can belong to other species.

1. Undecaprenyl-diphosphate phosphohydrolase, EC 3.6.1.27
   Bactoprenyl diphosphate + H2O => Phosphate + 2 H+ + Undecaprenylphosphate  (cytosol)
   Genes: xau:Xaut_2555 or bsem:WJ12_06475 or ccs:CCNA_03113 or psed:DM292_00360 or bcep:APZ15_24940 or pts:CUJ90_00220 or bcep:APZ15_08310

2. Udpmurac(Oyl-L-Ala-D-Gamma-Glu-L-Lys-D-Ala-D-Ala):Undecaprenyl-Phosphate Phospho-N-Acetylmuramoyl-Pentapeptide-Transferase, EC 2.7.8.13
   UDPMurAc(oyl-L-Ala-D-gamma-Glu-L-Lys-D-Ala-D-Ala) + Undecaprenylphosphate <=> MurAc(oyl-L-Ala-D-gamma-Glu-L-Lys-D-Ala-D-Ala)-diphospho- undecaprenol + UMP  (cytosol)
   Genes: bur:Bcep18194_A3642

3. Udp-N-Acetylmuramoyl-L-Alanyl-Gamma-D-Glutamyl-Meso-2,6-Diaminopimeloyl-D-Alanyl-D-Alanine:Undecaprenyl-Phosphate Phospho-N-Acetylmuramoyl-Pentapeptide-Transferase, EC 2.7.8.13
   Undecaprenylphosphate + UDP-N-acetylmuramoyl-L-alanyl-D-glutamyl-6-carboxy-L-lysyl-D-alanyl- D-alanine <=> UMP + Undecaprenyl-diphospho-N-acetylmuramoyl-L-alanyl-D-glutamyl-meso-2-6-diaminopimeloyl-D-alanyl-D-alanine  (cytosol)
   Genes: bur:Bcep18194_A3642

4. Udp-N-Acetyl-D-Glucosamine:Undecaprenyl-Diphospho-N-Acetylmuramoyl-L-Alanyl-Gamma-D-Glutamyl-Meso-2,6-Diaminopimeloyl-D-Alanyl-D-Alanine 4-Beta-N-Acetylglucosaminlytransferase, EC 2.4.1.227
   Undecaprenyl-diphospho-N-acetylmuramoyl-L-alanyl-D-glutamyl-meso-2-6-diaminopimeloyl-D-alanyl-D-alanine + UDP-N-acetylglucosamine <=> Undecaprenyl-diphospho-N-acetylmuramoyl--N-acetylglucosamine-L-ala-D-glu-meso-2-6-diaminopimeloyl-D-ala-D-ala + UDP  (cytosol)
   Genes: lxy:O159_16300 or bcep:APZ15_06370

5. Udp-N-Acetyl-D-Glucosamine:N-Acetyl-Alpha-D-Muramyl(Oyl-L-Ala-Gamma-D-Glu-L-Lys-D-Ala-D-Ala)-Diphosphoundecaprenol 4-Beta-N-Acetylglucosaminlytransferase, EC 2.4.1.227
   MurAc(oyl-L-Ala-D-gamma-Glu-L-Lys-D-Ala-D-Ala)-diphospho- undecaprenol + UDP-N-acetylglucosamine <=> Undecaprenyl-diphospho-N-acetylmuramoyl-(N-acetylglucosamine)-L-alanyl-gamma-D-glutamyl-L-lysyl-D-alanyl-D-alanine + UDP  (cytosol)
   Genes: lxy:O159_16300 or bcep:APZ15_06370

6. Udp-N-Acetylmuramoyl-L-Alanyl-D-Glutamyl-L-Lysine:Alanyl-D-Alanine Ligase (Adp-Forming), EC 6.3.2.10
   UDP-N-acetylmuramoyl-L-alanyl-D-glutamyl-L-lysine + ATP + Ala-Ala <=> UDP-N-acetylmuramoyl-L-alanyl-D-glutamyl-L-lysyl-D-alanyl-D-alanine + ADP + Phosphate + H+  (cytosol)
   Genes: bcep:APZ15_06350 or net:Neut_0908 or halk:CUU95_12670 or hmo:HM1_1592

Genes: lxy:O159_16300, bcep:APZ15_06370, xau:Xaut_2555, bsem:WJ12_06475, ccs:CCNA_03113, psed:DM292_00360, bcep:APZ15_24940, pts:CUJ90_00220, bcep:APZ15_08310, bcep:APZ15_06350, net:Neut_0908, halk:CUU95_12670, hmo:HM1_1592, bur:Bcep18194_A3642

Subsystem: Peptidoglycan biosynthesis